One subsystem of 38284.26 (emmamglass/ProbioticsAndWomensHealth), a genome-scale metabolic model of Corynebacterium accolens: 44 reactions.
The model file names no subsystems; reactions are grouped by the subsystem or pathway that their identifiers have in BiGG, VMH, KEGG or MetaCyc, so a group may be only a fragment of its pathway.

1. JM_Cre_733
   Oxaloacetate [extracellular] + H+ [extracellular] + Citrate [extracellular] <=> Oxaloacetate [cytosol] + H+ [cytosol] + Citrate [cytosol]

2. Cotransport of L-phenylalanine and H+
   2 L-Phenylalanine [extracellular] + 2 H+ [extracellular] <=> 2 L-Phenylalanine [cytosol] + 2 H+ [cytosol]

3. Mg2+-Importing Atpase, EC 3.6.3.2, 7.2.2.m
   H2O [extracellular] + Mg [extracellular] + ATP [cytosol] => ADP [cytosol] + Phosphate [cytosol] + H+ [cytosol] + Mg [cytosol]

4. Sulfite Reductase (methylmenaquinone)
   Sulfite [extracellular] + 3 methymenaquinol 7 [extracellular] <=> 3 methylmenaquinone 7 [cytosol] + 3 H2O [cytosol] + H2S [cytosol]

5. Tetrathionate Reductase
   Tetrathionate [extracellular] + methymenaquinol 7 [extracellular] <=> 2 H2S2O3 [cytosol] + methylmenaquinone 7 [cytosol]

6. Abc-Type Manganese Permease Complex, EC 3.6.3.35, 3.A.1.15.-, 7.2.2.c
   Mn2+ [extracellular] + H2O [extracellular] + ATP [cytosol] <=> Mn2+ [cytosol] + ADP [cytosol] + Phosphate [cytosol] + H+ [cytosol]

7. sulfate transport in via proton symport, EC 2.A.53.-.-
   Sulfate [extracellular] + H+ [extracellular] <=> Sulfate [cytosol] + H+ [cytosol]

8. sulfate transport via sodium symport
   2 Na+ [extracellular] + Sulfate [extracellular] <=> Sulfate [cytosol] + 2 Na+ [cytosol]

9. ATP phosphohydrolase (polar-amino-acid-importing), EC 3.6.3.21
   L-Tyrosine [extracellular] + H2O [extracellular] + ATP [cytosol] => ADP [cytosol] + Phosphate [cytosol] + H+ [cytosol] + L-Tyrosine [cytosol]

10. Cotransport of L-leucine and H+
   2 L-Leucine [extracellular] + 2 H+ [extracellular] <=> 2 H+ [cytosol] + 2 L-Leucine [cytosol]

11. Vitamin B6 Transport (Plasma Membrane)
   Pyridoxol [extracellular] <=> Pyridoxol [cytosol]

12. Nicotinamide Transport
   Nicotinamide [extracellular] <=> Nicotinamide [cytosol]

13. Nonpolar-Amino-Acid-Transporting Atpase, EC 3.6.3.22
   L-Tryptophan [extracellular] + H2O [extracellular] + ATP [cytosol] => ADP [cytosol] + Phosphate [cytosol] + L-Tryptophan [cytosol] + H+ [cytosol]

14. TRANS-RXN0-240.cp
   BIOT [extracellular] <=> BIOT [cytosol]

15. Pantothenate sodium symporter (periplasm)
   PAN [extracellular] + Na+ [extracellular] <=> PAN [cytosol] + Na+ [cytosol]

16. Riboflavin permease
   Riboflavin [extracellular] <=> Riboflavin [cytosol]

17. Light_rxn_1
   2 NADPH [cytosol] + O2 [cytosol] + 14 H+ [cytosol] => 2 H2O [extracellular] + 2 NADP [cytosol] + 12 H+ [extracellular]

18. Trans-Rxnavi-26433.Ce.Brachyexp.2-Deoxyribose_2-Deoxyribose
   Thyminose [extracellular] <=> Thyminose [cytosol]

19. TRANS-RXN-227.cm
   Citrulline [extracellular] <=> Citrulline [cytosol]

20. Folate Transport (Plasma Membrane)
   Folate [extracellular] <=> Folate [cytosol]

21. Cotransport of L-histidine and H+
   2 L-Histidine [extracellular] + 2 H+ [extracellular] <=> 2 H+ [cytosol] + 2 L-Histidine [cytosol]

22. Nonpolar-Amino-Acid-Transporting Atpase, EC 3.6.3.22
   L-Valine [extracellular] + H2O [extracellular] + ATP [cytosol] => ADP [cytosol] + Phosphate [cytosol] + H+ [cytosol] + L-Valine [cytosol]

23. sulfate transport exchange via proton symport
   H+ [extracellular] + Sulfite [extracellular] <=> H+ [cytosol] + Sulfite [cytosol]

24. Nonpolar-Amino-Acid-Transporting Atpase, EC 3.6.3.22
   L-Proline [extracellular] + H2O [extracellular] + ATP [cytosol] => ADP [cytosol] + Phosphate [cytosol] + H+ [cytosol] + L-Proline [cytosol]

25. Na+/Proline-L Symporter
   L-Proline [extracellular] + Na+ [extracellular] <=> L-Proline [cytosol] + Na+ [cytosol]

26. Light_rxn_2
   3 ADP [cytosol] + 3 Phosphate [extracellular] + 14 H+ [extracellular] <=> 3 H2O [cytosol] + 3 ATP [cytosol] + 11 H+ [cytosol]

27. Cotransport of L-cysteine and H+
   2 H+ [extracellular] + 2 L-Cysteine [extracellular] <=> 2 H+ [cytosol] + 2 L-Cysteine [cytosol]

28. Chloride/Proton Antiport
   2 Cl- [extracellular] + H+ [extracellular] <=> H+ [cytosol] + 2 Cl- [cytosol]

29. Rxnbwi-115367.Ce
   Co2+ [extracellular] + H2O [extracellular] + ATP [cytosol] <=> ADP [cytosol] + Phosphate [cytosol] + H+ [cytosol] + Co2+ [cytosol]

30. cytidine transport via diffusion (extracellular to periplasm)
   Cytidine [extracellular] <=> Cytidine [cytosol]

31. adenosine transport via diffusion (extracellular to periplasm)
   Adenosine [extracellular] <=> Adenosine [cytosol]

32. Cotransport of L-methionine and H+
   2 L-Methionine [extracellular] + 2 H+ [extracellular] <=> 2 L-Methionine [cytosol] + 2 H+ [cytosol]

33. Thiamine Transport Via Abc System, EC 7.6.2.p
   Thiamin [extracellular] + H2O [extracellular] + ATP [cytosol] => ADP [cytosol] + Phosphate [cytosol] + H+ [cytosol] + Thiamin [cytosol]

34. calcium efflux  via ABC system, EC 3.6.3.-, 3.6.3.8, 7.2.2.h
   H2O [extracellular] + ATP [cytosol] + Ca2+ [extracellular] <=> ADP [cytosol] + Phosphate [cytosol] + Ca2+ [cytosol] + H+ [cytosol]

35. D-Glucose Transport Via Pep:Pyr Pts
   D-Glucose [extracellular] + Phosphoenolpyruvate [cytosol] => Pyruvate [cytosol] + D-glucose-6-phosphate [cytosol]

36. Trans-Rxnbwi-115637.Ce.Maizeexp.Ile_Ile
   H+ [extracellular] + L-Isoleucine [extracellular] <=> H+ [cytosol] + L-Isoleucine [cytosol]

37. L-lysine transport via diffusion (extracellular to periplasm)
   L-Lysine [extracellular] <=> L-Lysine [cytosol]

38. Trans-Rxnbwi-115637.Ce.Maizeexp.Asn_Asn
   H+ [extracellular] + L-Asparagine [extracellular] <=> H+ [cytosol] + L-Asparagine [cytosol]

39. Cotransport of L-alanine and H+
   2 L-Alanine [extracellular] + 2 H+ [extracellular] <=> 2 L-Alanine [cytosol] + 2 H+ [cytosol]

40. Trans-Rxnbwi-115637.Ce.Maizeexp.Thr_Thr
   H+ [extracellular] + L-Threonine [extracellular] <=> H+ [cytosol] + L-Threonine [cytosol]

41. aspartate-glutamate peroxisomal shuttle
   L-Glutamate [extracellular] + L-Aspartate [extracellular] <=> L-Glutamate [cytosol] + L-Aspartate [cytosol]

42. Cotransport of L-serine and H+
   2 L-Serine [extracellular] + 2 H+ [extracellular] <=> 2 L-Serine [cytosol] + 2 H+ [cytosol]

43. Cotransport of L-glycine and H+
   2 Glycine [extracellular] + 2 H+ [extracellular] <=> 2 Glycine [cytosol] + 2 H+ [cytosol]

44. sodium independent glutamine/arginine exchange
   L-Arginine [extracellular] + L-Glutamine [extracellular] <=> L-Arginine [cytosol] + L-Glutamine [cytosol]

Subsystem: Transport